One subsystem of PlantCoreMetabolism v1.3.0 (cropsinsilico/tissue-specific-FBA-models), a genome-scale metabolic model of Zea mays: 5 reactions and 7 genes.

- 0.1 H+ + 0.1 aATP + 0.9 ATP + ACETYL-GLU → N-ACETYL-GLUTAMYL-P + 0.2 aADP + 0.8 ADP in the plastid. ACETYLGLUTKIN-RXN:Acetylglutamate kinase (EC 2.7.2.8), encoded by Zm00001d051359 or Zm00001d002734.
- NADPH + H+ + N-ACETYL-GLUTAMYL-P → NADP + Pi + CPD-469 in the plastid. N-ACETYLGLUTPREDUCT-RXN:N-acetyl-γ-glutamyl-phosphate reductase (EC 1.2.1.38), encoded by Zm00001d029162 or Zm00001d033328.
- L-Glutamate + CPD-469 → 2-KETOGLUTARATE + N-ALPHA-ACETYLORNITHINE in the plastid. ACETYLORNTRANSAM-RXN:Acetylornithine aminotransferase (EC 2.6.1.11), encoded by Zm00001d035443.
- 0.9 ATP + L-ASPARTATE + L-CITRULLINE + 0.1 aATP → 1.55 H+ + 0.55 PPi + AMP + L-ARGININO-SUCCINATE + 0.45 bPPI in the plastid. ARGSUCCINSYN-RXN:argininosuccinate synthetase (EC 6.3.4.5), encoded by Zm00001d024048.
- L-ARGININO-SUCCINATE → 0.07 H+ + Fumarate + 0.07 ARG + 0.93 L-Arginine in the plastid. ARGSUCCINLYA-RXN:Argininosuccinate lyase (EC 4.3.2.1), encoded by Zm00001d047667.

Genes: Zm00001d051359, Zm00001d002734, Zm00001d024048, Zm00001d029162, Zm00001d033328, Zm00001d047667, Zm00001d035443

Subsystem: argininebiosynthesisIII